Riboflavin metabolism in Saccharomyces cerevisiae
Subsystem of Lahtvee2016 - Automatically generated model for S. cerevisiae - temp36_2 (BioModels MODEL1511100026), a genome-scale metabolic model of Saccharomyces cerevisiae. It holds 3 reactions.

- ATP + riboflavin → ADP + FMN in the cytosol. Riboflavin kinase (EC 2.7.1.26), no gene assigned.
- FMN + H2O → riboflavin + phosphate in the cytosol. Acid phosphatase PHO11 (EC 3.1.3.2), no gene assigned.
- ATP + FMN → diphosphate + FAD in the cytosol. FAD synthetase (EC 2.7.7.2), no gene assigned.